KBase model GCF_000021745.1: Valine, leucine and isoleucine degradation
Organism: Methylocella silvestris BL2
12 reactions and 9 genes.
The model file names no subsystems; reactions are grouped by the subsystem or pathway that their identifiers have in BiGG, VMH, KEGG or MetaCyc, so a group may be only a fragment of its pathway.

- NAD + 2-methyl-3-hydroxy-butyryl-CoA <-> NADH + H+ + 2-Methylacetoacetyl-CoA in the cytosol. (2S,3S)-3-hydroxy-2-methylbutanoyl-CoA:NAD+ oxidoreductase (EC 1.1.1.178, 1.1.1.35), encoded by MSIL_RS07135 and MSIL_RS08875.
- Acetyl-CoA + Propionyl-CoA <-> CoA + 2-Methylacetoacetyl-CoA in the cytosol. acetyl-CoA:propanoyl-CoA 2-C-acetyltransferase (EC 2.3.1.16, 2.3.1.9), encoded by MSIL_RS15280 and MSIL_RS08880.
- 2-Oxoglutarate + L-Isoleucine <-> L-Glutamate + 3MOP in the cytosol. L-Isoleucine:2-oxoglutarate aminotransferase (EC 2.6.1.42), encoded by MSIL_RS12805.
- 2-Oxoglutarate + L-Valine <-> L-Glutamate + 3-Methyl-2-oxobutanoate in the cytosol. L-Valine:2-oxoglutarate aminotransferase (EC 2.6.1.42, 2.6.1.6), encoded by MSIL_RS12805.
- 2-Oxoglutarate + L-Leucine <-> L-Glutamate + 4MOP in the cytosol. L-Leucine:2-oxoglutarate aminotransferase (EC 2.6.1.42, 2.6.1.6, 2.6.1.67), encoded by MSIL_RS12805.
- H2O + Methacrylyl-CoA <-> (S)-3-Hydroxyisobutyryl-CoA in the cytosol. (S)-3-Hydroxyisobutyryl-CoA hydro-lyase (EC 4.2.1.17), encoded by MSIL_RS07135.
- 2-methyl-3-hydroxy-butyryl-CoA <-> H2O + Tiglyl-CoA in the cytosol. (2S,3S)-3-Hydroxy-2-methylbutanoyl-CoA hydro-liase (EC 4.2.1.17), encoded by MSIL_RS07135 or MSIL_RS08875.
- L-methylmalonyl-CoA <-> D-methylmalonyl-CoA in the cytosol. Methylmalonyl-CoA epimerase (EC 5.1.99.1), encoded by MSIL_RS14930.
- L-methylmalonyl-CoA <-> Succinyl-CoA in the cytosol. (R)-Methylmalonyl-CoA CoA-carbonylmutase (EC 5.4.99.2), encoded by MSIL_RS19215.
- ATP + H2CO3 + Dimethylacryloyl-CoA <-> ADP + Phosphate + H+ + 3-Methylglutaconyl-CoA in the cytosol. 3-Methylcrotonoyl-CoA:carbon-dioxide ligase (ADP-forming) (EC 6.4.1.4), encoded by MSIL_RS17455 or MSIL_RS17450.
- FADH2 + Dimethylacryloyl-CoA -> FAD + H+ + Isovaleryl-CoA in the cytosol. 3-Methylbutanoyl-CoA:(acceptor) 2,3-oxidoreductase (EC 1.3.8.4, 1.3.99.10, 1.3.99.3), no gene assigned.
- HMG-CoA -> H2O + 3-Methylglutaconyl-CoA in the cytosol. (S)-3-Hydroxy-3-methylglutaryl-CoA hydro-lyase (trans-3-methylglutaconyl-CoA-forming) (EC 4.2.1.18), no gene assigned.

Genes: MSIL_RS07135, MSIL_RS08875, MSIL_RS12805, MSIL_RS14930, MSIL_RS19215, MSIL_RS17455, MSIL_RS17450, MSIL_RS15280, MSIL_RS08880